Purine synthesis in Streptococcus mutans NLML8
Subsystem of AGORA2 Streptococcus mutans NLML8, a genome-scale metabolic model of Streptococcus mutans NLML8, version 2.01. It holds 11 reactions and 11 genes.

1. adenylsuccinate lyase (ADSL1r), EC 4.3.2.2
   N6-(1,2-Dicarboxyethyl)-AMP <=> AMP + Fumarate  (cytosol)
   Genes: (SMU88_RS08635 or WP_002277238.1) or (WP_002277238.1 or SMU88_RS08635)

2. adenylosuccinate lyase (ADSL2r), EC 4.3.2.2
   (S)-2-[5-Amino-1-(5-phospho-D-ribosyl)imidazole-4-carboxamido]succinate <=> 5-Amino-1-(5-Phospho-D-ribosyl)imidazole-4-carboxamide + Fumarate  (cytosol)
   Genes: (SMU88_RS08635 or WP_002277238.1) or (SMU88_RS08635 or WP_002277238.1)

3. Phosphoribosylaminoimidazolecarboxamide Formyltransferase (AICART), EC 2.1.2.3
   10-Formyltetrahydrofolate + 5-Amino-1-(5-Phospho-D-ribosyl)imidazole-4-carboxamide <=> 5-Formamido-1-(5-phospho-D-ribosyl)imidazole-4-carboxamide + 5,6,7,8-Tetrahydrofolate  (cytosol)
   Genes: 857115.3.1456_12.peg

4. IMP Cyclohydrolase (IMPC), EC 2.1.2.3, 3.5.4.10
   H2O + IMP <=> 5-Formamido-1-(5-phospho-D-ribosyl)imidazole-4-carboxamide  (cytosol)
   Genes: 857115.3.1456_12.peg

5. Glutamine Phosphoribosyldiphosphate Amidotransferase (GLUPRT), EC 2.4.2.14
   L-glutamine + H2O + 5-Phospho-alpha-D-ribose 1-diphosphate => L-glutamate + Diphosphate + 5-Phospho-beta-D-ribosylamine  (cytosol)
   Genes: 857115.3.1460.peg

6. phosphoribosylglycinamide synthetase (PRAGS), EC 6.3.4.13
   ATP + Glycine + 5-Phospho-beta-D-ribosylamine => ADP + N1-(5-Phospho-D-ribosyl)glycinamide + H+ + phosphate  (cytosol)
   Genes: 857115.3.127.peg

7. phosphoribosylglycinamide formyltransferase, irreversible (GARFTi), EC 2.1.2.2
   10-Formyltetrahydrofolate + N1-(5-Phospho-D-ribosyl)glycinamide => N2-Formyl-N1-(5-phospho-D-ribosyl)glycinamide + H+ + 5,6,7,8-Tetrahydrofolate  (cytosol)
   Genes: 857115.3.1457_3.peg

8. Phosphoribosylformylglycinamidine Synthase (PRFGS), EC 6.3.5.3
   ATP + N2-Formyl-N1-(5-phospho-D-ribosyl)glycinamide + L-glutamine + H2O => ADP + 2-(Formamido)-N1-(5-phospho-D-ribosyl)acetamidine + L-glutamate + H+ + phosphate  (cytosol)
   Genes: 857115.3.1462_5_6.peg or 857115.3.1462_5_6.peg

9. phosphoribosylaminoimidazole synthase (PRAIS), EC 6.3.3.1
   ATP + 2-(Formamido)-N1-(5-phospho-D-ribosyl)acetamidine => ADP + 5-amino-1-(5-phospho-D-ribosyl)imidazole + 2 H+ + phosphate  (cytosol)
   Genes: 857115.3.1458_8.peg

10. Phosphoribosylaminoimidazole carboxylase (AIRC4), EC 4.1.1.21
   5-amino-1-(5-phospho-D-ribosyl)imidazole + ATP + Bicarbonate => 5-amino-1-(5-phospho-D-ribosyl)imidazole-4-carboxylate + ADP + H+ + phosphate  (cytosol)
   Genes: 857115.3.129_22.peg or 857115.3.130_9.peg

11. phosphoribosylaminoimidazolesuccinocarboxamide synthase (PRASCSi), EC 6.3.2.6
   5-amino-1-(5-phospho-D-ribosyl)imidazole-4-carboxylate + L-aspartate + ATP => (S)-2-[5-Amino-1-(5-phospho-D-ribosyl)imidazole-4-carboxamido]succinate + ADP + H+ + phosphate  (cytosol)
   Genes: 857115.3.1463_10.peg